Alternate Carbon Metabolism in Atopobium vaginae PB189 T1 4
Subsystem of EMBL GEMs Atopobium vaginae PB189 T1 4, a genome-scale metabolic model of Atopobium vaginae PB189 T1 4. It holds 62 reactions and 36 genes.
The model file names no subsystems; reactions are grouped by the subsystem or pathway that their identifiers have in BiGG, VMH, KEGG or MetaCyc, so a group may be only a fragment of its pathway.

reaction | equation | compartment | EC | gene rule | PMID
N-acetylmuramate 6-phosphate hydrolase | N-acetylmuramate 6-phosphate + H2O => N-Acetyl-D-glucosamine 6-phosphate + D-Lactate | cytosol | 4.2.1.126 | WP_006304208.1 | -
N-acetylglucosamine-6-phosphate deacetylase | N-Acetyl-D-glucosamine 6-phosphate + H2O => Acetate + D-Glucosamine 6-phosphate | cytosol | 3.5.1.25 | WP_006304279.1 | -
Glucosamine-6-phosphate deaminase | D-Glucosamine 6-phosphate + H2O => D-Fructose 6-phosphate + Ammonium | cytosol | 3.5.99.6 | WP_006303461.1 or WP_006304282.1 | -
D-fructose 6-phosphate phosphatase | D-Fructose 6-phosphate + H2O => D-Fructose + Phosphate | cytosol | - | WP_006304044.1 | -
Hexokinase (D-fructose:ATP) | ATP + D-Fructose => ADP + D-Fructose 6-phosphate + H+ | cytosol | 2.7.1.4 | - | -
Mannose-6-phosphate isomerase | D-Mannose 6-phosphate <=> D-Fructose 6-phosphate | cytosol | 5.3.1.8 | WP_006304069.1 | -
Xylose isomerase | D-Glucose <=> D-Fructose | cytosol | 5.3.1.5 | - | -
N-acetylmannosamine 6-phosphate epimerase | N-Acetyl-D-mannosamine 6-phosphate <=> N-Acetyl-D-glucosamine 6-phosphate | cytosol | 5.1.3.9 | WP_006304753.1 | -
Alcohol dehydrogenase (butanol) | NAD+ + Butanol <=> Butanal + H+ + NADH | cytosol | 1.1.1, 1.1.1.- | WP_006303608.1 | -
Arginine deiminase | L-Arginine + H2O => L-Citrulline + Ammonium | cytosol | 3.5.3.6 | WP_006304627.1 | -
L-ascorbate 6-phosphate lactonase | L-ascorbate-6-phosphate + H2O => 3-keto-L-gulonate-6-phosphate + H+ | cytosol | 3.1.1.- | WP_006304188.1 | -
3-keto-L-gulonate 6-phosphate decarboxylase | 3-keto-L-gulonate-6-phosphate + H+ => CO2 + L-Xylulose 5-phosphate | cytosol | 4.1.1.85 | WP_006304183.1 | -
L-xylulose 5-phosphate 3-epimerase | L-Xylulose 5-phosphate => L-Ribulose 5-phosphate | cytosol | 5.1.3.22 | WP_006304189.1 or WP_006304194.1 | -
L-ribulose-phosphate 4-epimerase | L-Ribulose 5-phosphate <=> D-Xylulose 5-phosphate | cytosol | 5.1.3.4 | WP_006304189.1 | -
3,5-cyclic-nucleotide phosphodiesterase | H2O + Cyclic diguanosine monophosphate => H+ + 5-Phosphoguanylyl(3->5)guanosine | cytosol | - | WP_006304676.1 | -
Cytidine hydrolase | Cytidine + H2O => Cytosine + D-Ribose | cytosol | 3.2.2.8 | WP_081451260.1 | -
Ribokinase | ATP + D-Ribose => ADP + H+ + Alpha-D-Ribose 5-phosphate | cytosol | 2.7.1.15 | WP_006304321.1 or WP_006304325.1 | -
Phosphopentomutase | Alpha-D-Ribose 1-phosphate <=> Alpha-D-Ribose 5-phosphate | cytosol | 5.4.2, 5.4.2.2, 5.4.2.7 | WP_006303793.1 | -
Ribose 5-phosphate phosphatase | H2O + Alpha-D-Ribose 5-phosphate => Phosphate + D-Ribose | cytosol | - | WP_006304044.1 | -
Deoxyribokinase | ATP + Deoxyribose => 2-Deoxy-D-ribose 5-phosphate + ADP + H+ | cytosol | 2.7.1.15 | WP_006304321.1 | -
Deoxyribose-phosphate aldolase | 2-Deoxy-D-ribose 5-phosphate => Acetaldehyde + Glyceraldehyde 3-phosphate | cytosol | 4.1.2.4 | WP_006303792.1 | -
Tagatose-bisphosphate aldolase | D-Tagatose 1,6-biphosphate <=> Dihydroxyacetone phosphate + Glyceraldehyde 3-phosphate | cytosol | 4.1.2.40 | - | -
Alkaline phosphatase | Dihydroxyacetone phosphate + H2O => Dihydroxyacetone + Phosphate | cytosol | 3.1.3.2 | - | -
Glycerol-3-phosphate dehydrogenase (NADP) | Glycerol 3-phosphate + NADP+ <=> Dihydroxyacetone phosphate + H+ + NADPH | cytosol | 1.1.1.94 | WP_006303499.1 | -
Fructose-1-phosphate kinase | ATP + D-Fructose 1-phosphate => ADP + D-Fructose 1,6-bisphosphate + H+ | cytosol | 2.7.1.56 | WP_040326965.1 | -
Glycerol-3-phosphatase | Glycerol 3-phosphate + H2O => Glycerol + Phosphate | cytosol | 3.1.3.21 | WP_006304044.1 | -
A-galactosidase (melibiose) | H2O + Melibiose => D-Galactose + D-Glucose | cytosol | 3.2.1.22 | WP_081451257.1 | -
Galactokinase | ATP + D-Galactose <=> ADP + Alpha-D-Galactose 1-phosphate + H+ | cytosol | 2.7.1.6 | WP_006304130.1 | -
UDPglucose--hexose-1-phosphate uridylyltransferase | Alpha-D-Galactose 1-phosphate + UDPglucose <=> D-Glucose 1-phosphate + UDPgalactose | cytosol | 2.7.7.12 | - | -
Maltodextrin phosphorylase (maltopentaose) | Maltopentaose + Phosphate <=> D-Glucose 1-phosphate + Maltotetraose | cytosol | 2.4.1.1 | WP_006304001.1 | -
Maltodextrin phosphorylase (maltohexaose) | Maltohexaose + Phosphate <=> D-Glucose 1-phosphate + Maltopentaose | cytosol | 2.4.1.1 | WP_006304001.1 | -
Maltodextrin phosphorylase (maltoheptaose) | Maltoheptaose + Phosphate <=> D-Glucose 1-phosphate + Maltohexaose | cytosol | 2.4.1.1 | WP_006304001.1 | -
Phosphoglucomutase | D-Glucose 1-phosphate <=> D-Glucose 6-phosphate | cytosol | 5.4.2.5 | WP_006303793.1 or WP_006304366.1 or WP_006304573.1 | -
Alpha,alpha-trehalose-phosphate synthase (UDP-forming) | D-Glucose 6-phosphate + UDPglucose => H+ + Alpha,alpha'-Trehalose 6-phosphate + UDP | cytosol | 2.4.1.15 | - | -
Amylomaltase (maltohexaose) | Maltose + Maltohexaose => D-Glucose + Maltoheptaose | cytosol | 2.4.1.25 | WP_006304090.1 | -
Maltodextrin glucosidase (maltoheptaose) | H2O + Maltoheptaose => D-Glucose + Maltohexaose | cytosol | 3.2.1.20 | WP_081451257.1 | -
Maltodextrin glucosidase (maltohexaose) | H2O + Maltohexaose => D-Glucose + Maltopentaose | cytosol | 3.2.1.20 | WP_081451257.1 | -
Amylomaltase (maltopentaose) | Maltose + Maltopentaose => D-Glucose + Maltohexaose | cytosol | 2.4.1.25 | WP_006304090.1 | -
Maltodextrin glucosidase (maltopentaose) | H2O + Maltopentaose => D-Glucose + Maltotetraose | cytosol | 3.2.1.74 | WP_081451257.1 | -
Amylomaltase (maltotetraose) | Maltose + Maltotetraose => D-Glucose + Maltopentaose | cytosol | 2.4.1.25 | WP_006304090.1 | -
Maltodextrin glucosidase (maltotetraose) | H2O + Maltotetraose => D-Glucose + Maltotriose | cytosol | - | WP_081451257.1 | -
Amylomaltase (maltotriose) | Maltose + Maltotriose => D-Glucose + Maltotetraose | cytosol | 2.4.1.25 | WP_006304090.1 | -
Maltodextrin glucosidase (maltotriose) | H2O + Maltotriose => D-Glucose + Maltose | cytosol | 3.2.1.20 | WP_081451257.1 | -
UDPglucose 4-epimerase | UDPglucose <=> UDPgalactose | cytosol | 5.1.3.2 | WP_040327159.1 | -
Galactitol-1-phosphate dehydrogenase | Galactitol 1-phosphate + NAD+ <=> H+ + NADH + D-Tagatose 6-phosphate | cytosol | 1.1.1.251, 1.1.1. | - | -
Phosphofructokinase | ATP + D-Tagatose 6-phosphate => ADP + H+ + D-Tagatose 1,6-biphosphate | cytosol | 2.7.1.56 | WP_006303737.1 | -
Hydroxypyruvate isomerase | Hydroxypyruvate <=> 2-Hydroxy-3-oxopropanoate | cytosol | 5.3.1.22 | - | -
Tartronate semialdehyde reductase | 2-Hydroxy-3-oxopropanoate + H+ + NADH <=> (R)-Glycerate + NAD+ | cytosol | 1.1.1.60 | - | -
Hydroxypyruvate reductase (NADH) | H+ + Hydroxypyruvate + NADH => (R)-Glycerate + NAD+ | cytosol | 1.1.1.81 | WP_006304274.1 | -
B-galactosidase | H2O + Lactose => D-Galactose + D-Glucose | cytosol | 3.2.1.23 | WP_006304261.1 | -
B-galactosidase | H2O + Lactose => D-Galactose + D-Glucose | periplasm | 3.2.1.23 | - | -
Lactaldehyde dehydrogenase | H2O + L-Lactaldehyde + NAD+ => 2 H+ + L-Lactate + NADH | cytosol | 1.2.1.22 | WP_006303608.1 | -
Lacaldehyde reductase (S-propane-1,2-diol forming) | H+ + L-Lactaldehyde + NADH <=> (S)-Propane-1,2-diol + NAD+ | cytosol | 1.1.1.77 | - | -
2-Oxobutanoate formate lyase | 2-Oxobutanoate + CoA => Formate + Propanoyl-CoA | cytosol | 2.3.1.54 | WP_006304175.1 or (WP_006304175.1 and WP_081451254.1) | -
Pyruvate synthase | 2-Oxobutanoate + CoA + Ferredoxin (oxidized form 4:2) <=> CO2 + H+ + Propanoyl-CoA + Ferredoxin (reduced form 4:2) | cytosol | - | - | -
Phosphate acetyltransferase | Phosphate + Propanoyl-CoA => CoA + Propanoyl phosphate | cytosol | 2.3.1.8 | WP_006303464.1 | -
Propionate kinase | ADP + Propanoyl phosphate <=> ATP + Propionate (n-C3:0) | cytosol | 2.7.2.15 | WP_006303511.1 | -
Acetate-CoA ligase (ADP-forming) | ATP + CoA + Propionate (n-C3:0) => ADP + Phosphate + Propanoyl-CoA | cytosol | 6.2.1.13 | - | -
Phosphomannomutase | D-Mannose 1-phosphate <=> D-Mannose 6-phosphate | cytosol | 5.4.2.8 | WP_006303793.1 or WP_006304235.1 | -
Mannose 6-phosphate phosphatase | H2O + D-Mannose 6-phosphate => D-Mannose + Phosphate | cytosol | - | WP_006304044.1 | -
Hexokinase (D-mannose:ATP) | ATP + D-Mannose => ADP + H+ + D-Mannose 6-phosphate | cytosol | 2.7.1.7 | - | -
Uridine hydrolase | H2O + Uridine => D-Ribose + Uracil | cytosol | 3.2.2.3 | WP_081451260.1 | -